One subsystem of EMBL GEMs Lactobacillus gastricus DSM 16045, a genome-scale metabolic model of Lactobacillus gastricus DSM 16045: 4 reactions.
The model file names no subsystems; reactions are grouped by the subsystem or pathway that their identifiers have in BiGG, VMH, KEGG or MetaCyc, so a group may be only a fragment of its pathway.

reaction | equation | compartment | EC | gene rule | PMID
Murein L,D-endopeptidase (murein5px3p) (periplasm) | H2O + Two disacharide linked murein units, pentapeptide corsslinked tripeptide (A2pm->A2pm) (middle of chain) → Two linked disacharide pentapeptide and tripeptide murein units (uncrosslinked, middle of chain) | periplasm | - | - | -
Murein lytic transglycosylase (murein4p3p) (periplasm) | Two linked disacharide tetrapeptide and tripeptide murein units (uncrosslinked, middle of chain) → N-Acetyl-D-glucosamine(anhydrous)N-Acetylmuramyl-tripeptide + N-Acetyl-D-glucosamine(anhydrous)N-Acetylmuramyl-tetrapeptide | periplasm | - | - | -
N-Acetyl-D-glucosamine(anhydrous)N-Acetylmuramyl-tripeptide amidase (periplasm) | N-Acetyl-D-glucosamine(anhydrous)N-Acetylmuramyl-tripeptide + H2O → L-alanine-D-glutamate-meso-2,6-diaminoheptanedioate + N-Acetyl-D-glucosamine(anhydrous)N-Acetylmuramic acid | periplasm | - | - | -
N-Acetyl-D-glucosamine(anhydrous)N-Acetylmuramyl-tetrapeptide amidase (periplasm) | N-Acetyl-D-glucosamine(anhydrous)N-Acetylmuramyl-tetrapeptide + H2O → L-alanine-D-glutamate-meso-2,6-diaminoheptanedioate-D-alanine + N-Acetyl-D-glucosamine(anhydrous)N-Acetylmuramic acid | periplasm | - | - | -

Subsystem: Murein Recycling